ccme_p (ZOROLOLO/Chroococcidiopsis_GEM): fluoroacetate and fluorothreonine biosynthesis
Organism: an organism or community that the file does not name
12 reactions and 3 genes.

1. Adenosine:phosphate alpha-D-ribosyltransferase (rxn01138_c0), EC 2.4.2.1
   Phosphate + Adenosine <-> Adenine + Ribose 1-phosphate  (cytosol)
   Genes: NZ_CP083761_1_146

2. Deoxyadenosine:orthophosphate ribosyltransferase (rxn01859_c0), EC 2.4.2.1
   Phosphate + Deoxyadenosine <-> Adenine + deoxyribose-1-phosphate  (cytosol)
   Genes: NZ_CP083761_1_146

3. Deoxyguanosine:orthophosphate ribosyltransferase (rxn01446_c0), EC 2.4.2.1
   Phosphate + Deoxyguanosine <-> Guanine + deoxyribose-1-phosphate  (cytosol)
   Genes: NZ_CP083761_1_146

4. guanosine:phosphate alpha-D-ribosyltransferase (rxn01548_c0), EC 2.4.2.1
   Phosphate + Guanosine <-> Ribose 1-phosphate + Guanine  (cytosol)
   Genes: NZ_CP083761_1_146

5. inosine:phosphate alpha-D-ribosyltransferase (rxn01358_c0), EC 2.4.2.1
   Phosphate + Inosine <-> Ribose 1-phosphate + HYXN  (cytosol)
   Genes: NZ_CP083761_1_146

6. Deoxyinosine:orthophosphate ribosyltransferase (rxn01985_c0), EC 2.4.2.1
   Phosphate + Deoxyinosine <-> HYXN + deoxyribose-1-phosphate  (cytosol)
   Genes: NZ_CP083761_1_146

7. deoxyuridine:orthophosphate 2-deoxy-D-ribosyltransferase (rxn01799_c0), EC 2.4.2.1
   Phosphate + Deoxyuridine <-> Uracil + deoxyribose-1-phosphate  (cytosol)
   Genes: NZ_CP083761_1_146

8. purine-nucleoside:phosphate ribosyltransferase (rxn01684_c0), EC 2.4.2.1
   Phosphate + Nebularine <-> Ribose 1-phosphate + Purine  (cytosol)
   Genes: NZ_CP083761_1_146

9. N-Ribosylnicotinamide:orthophosphate ribosyltransferase (rxn01646_c0), EC 2.4.2.1
   Phosphate + N-Ribosylnicotinamide -> H+ + Ribose 1-phosphate + Nicotinamide  (cytosol)
   Genes: NZ_CP083761_1_146

10. Nicotinate D-ribonucleoside:orthophosphate ribosyltransferase (rxn01647_c0), EC 2.4.2.1
   Phosphate + Nicotinate D-ribonucleoside -> H+ + Ribose 1-phosphate + Niacin  (cytosol)
   Genes: NZ_CP083761_1_146

11. Xanthosine:orthophosphate ribosyltransferase (rxn01649_c0), EC 2.4.2.1
   Phosphate + Xanthosine -> Ribose 1-phosphate + XAN  (cytosol)
   Genes: NZ_CP083761_1_146

12. fluoroacetaldehyde:NAD+ oxidoreductase (rxn04951_c0), EC 1.2.1.69
   H2O + NAD + Fluoroacetaldehyde <-> 2 H+ + NADH + HFA  (cytosol)
   Genes: NZ_CP083761_1_3811 or NZ_CP083761_1_3982

Genes: NZ_CP083761_1_146, NZ_CP083761_1_3811, NZ_CP083761_1_3982